# Cardiolipin Biosynthesis CL(i-15:0/a-17:0/i-20:0/22:0) (PW578608)

Organism: Bos taurus
Category: Metabolic
Propagated by homology from PW374937

## Summary
Cardiolipin (CL) is an important component of the inner mitochondrial membrane where it constitutes about 20% of the total lipid composition. It is essential for the optimal function of numerous enzymes that are involved in mitochondrial energy metabolism (Wikipedia). Cardiolipin biosynthesis occurs mainly in the mitochondria, but there also exists an alternative synthesis route for CDP-diacylglycerol that takes place in the endoplasmic reticulum. This second route may supplement this pathway. All membrane-localized enzymes are coloured dark green in the image. First, dihydroxyacetone phosphate (or glycerone phosphate) from glycolysis is used by the cytosolic enzyme glycerol-3-phosphate dehydrogenase [NAD(+)] to synthesize sn-glycerol 3-phosphate. Second, the mitochondrial outer membrane enzyme glycerol-3-phosphate acyltransferase esterifies an acyl-group to the sn-1 position of sn-glycerol 3-phosphate to form 1-acyl-sn-glycerol 3-phosphate (lysophosphatidic acid or LPA). Third, the enzyme 1-acyl-sn-glycerol-3-phosphate acyltransferase converts LPA into phosphatidic acid (PA or 1,2-diacyl-sn-glycerol 3-phosphate) by esterifying an acyl-group to the sn-2 position of the glycerol backbone. PA is then transferred to the inner mitochondrial membrane to continue cardiolipin synthesis. Fourth, magnesium-dependent phosphatidate cytidylyltransferase catalyzes the conversion of PA into CDP-diacylglycerol. Fifth, CDP-diacylglycerol--glycerol-3-phosphate 3-phosphatidyltransferase synthesizes phosphatidylglycerophosphate (PGP). Sixth, phosphatidylglycerophosphatase and protein-tyrosine phosphatase dephosphorylates PGP to form phosphatidylglycerol (PG). Last, cardiolipin synthase catalyzes the synthesis of cardiolipin by transferring a phosphatidyl group from a second CDP-diacylglycerol to PG. It requires a divalent metal cation cofactor.

## Reactions among these elements
1. Dihydroxyacetone phosphate + NADH => Glycerol 3-phosphate + NAD; enzyme: Glycerol-3-phosphate dehydrogenase [NAD(+)], cytoplasmic (GPD1)
2. Isopentadecanoyl-CoA + Glycerol 3-phosphate => Coenzyme A + LysoPA(i-15:0/0:0); enzyme: Glycerol-3-phosphate acyltransferase

## Proteins
Glycerol-3-phosphate dehydrogenase [NAD(+)], cytoplasmic (GPD1, Q5EA88); Glycerol-3-phosphate dehydrogenase [NAD(+)], cytoplasmic (GPD1, Q2HJE6); Phosphatidate cytidylyltransferase 2 (CDS2, A0JNC1); CDP-diacylglycerol--glycerol-3-phosphate 3-phosphatidyltransferase, mitochondrial (PGS1, Q2KJ28); Glycerol-3-phosphate acyltransferase; 1-Acyl-sn-glycerol-3-phosphate acyltransferase epsilon; Phosphatidylglycerophosphatase and protein-tyrosine phosphatase 1; Cardiolipin synthase

## Genes in the diagram
GPAM, AGPAT4, PTPMT1, CRLS1

## Metabolites
Anteisoheptadecanoyl-CoA; CDP-DG(i-15:0/a-17:0); Coenzyme A; Cytidine monophosphate; Cytidine triphosphate; Dihydroxyacetone phosphate; Glycerol 3-phosphate; Hydrogen Ion; Isopentadecanoyl-CoA; LysoPA(i-15:0/0:0); NAD; NADH; PG(16:0/16:0); Phosphate; Pyrophosphate; Water